Nitrogen metabolism in Pseudoxanthomonas suwonensis (strain 11-1)
Subsystem of Path2Models BMID000000141659, a genome-scale metabolic model of Pseudoxanthomonas suwonensis (strain 11-1). It holds 21 reactions and 16 genes.
The model assigns no subsystems; reactions are grouped by the KEGG pathway of their KEGG reaction, so a group may be only a fragment of its pathway. Arrows are two-way because the pipeline did not curate directions.

- H(+) + L-glutamine zwitterion + ADP + phosphate ⇌ NH4(+) + ATP + L-glutamate in the intracellular. L-Glutamate:ammonia ligase (ADP-forming) (EC 6.3.1.2), encoded by Psesu_0089 or Psesu_2075 or Psesu_2077. KEGG R00253.
- H(+) + 2-oxoglutarate + L-glutamine zwitterion + NADPH ⇌ NADP(+) + 2 L-glutamate in the intracellular. L-Glutamate:NADP+ oxidoreductase (transaminating) (EC 1.4.1.13), encoded by Psesu_3011 or Psesu_3012 or Psesu_0438 or Psesu_1456 or Psesu_0916 or Psesu_1741. KEGG R00114.
- H(+) + NADH(2-) + 2-oxoglutarate + L-glutamine zwitterion ⇌ NAD(+) + 2 L-glutamate in the intracellular. L-glutamate:NAD+ oxidoreductase (transaminating) (EC 1.4.1.14), encoded by Psesu_3011 or Psesu_3012 or Psesu_0438 or Psesu_1456 or Psesu_0916 or Psesu_1741. KEGG R00093.
- H2O + NAD(+) + L-glutamate ⇌ H(+) + NADH(2-) + NH4(+) + 2-oxoglutarate in the intracellular. L-glutamate:NAD+ oxidoreductase (deaminating) (EC 1.4.1.2, 1.4.1.3, 1.4.1.4), encoded by Psesu_1456 or Psesu_0438 or Psesu_3011 or Psesu_3012. KEGG R00243.
- H2O + NADP(+) + L-glutamate ⇌ H(+) + NH4(+) + 2-oxoglutarate + NADPH in the intracellular. L-Glutamate:NADP+ oxidoreductase (deaminating) (EC 1.4.1.13, 1.4.1.2, 1.4.1.3, 1.4.1.4), encoded by Psesu_0438 or Psesu_1456 or Psesu_3011 or Psesu_3012. KEGG R00248.
- 5 H(+) + 3 NADH(2-) + nitrite ⇌ NH4(+) + 2 H2O + 3 NAD(+) in the intracellular. NIRBD-RXN.c (EC 1.6.6.-, 1.7.1.4), encoded by Psesu_0372 or Psesu_0373. KEGG R00787.
- H(+) + NADH(2-) + nitrate ⇌ nitrite + H2O + NAD(+) in the intracellular. nitrite:NAD+ oxidoreductase (EC 1.17.3.2, 1.7.1.1, 1.7.1.2), encoded by Psesu_0374 or Psesu_0379. KEGG R00794.
- H2O + dinitrogen oxide + NAD(+) ⇌ H(+) + NADH(2-) + 2 nitric oxide in the intracellular. nitrous-oxide:NAD+ oxidoreductase (EC 1.7.1.14, 1.7.2.5, 1.7.99.7), encoded by Psesu_0363. KEGG R02492.
- H2O + nitric oxide + ferricytochrome c ⇌ H(+) + nitrite + ferrocytochrome c in the intracellular. nitric-oxide:ferricytochrome-c oxidoreductase (EC 1.7.2.1), encoded by Psesu_0353. KEGG R00783.
- H2O + 2 ferricytochrome c + dinitrogen oxide ⇌ 2 H(+) + 2 nitric oxide + 2 ferrocytochrome c in the intracellular. nitrous-oxide:ferricytochrome-c oxidoreductase (EC 1.7.2.5), encoded by Psesu_0363. KEGG R00294.
- 6 H(+) + nitrite + 6 ferrocytochrome c ⇌ NH4(+) + 2 H2O + 6 ferricytochrome c in the intracellular. ammonia:ferricytochrome-c oxidoreductase (EC 1.7.2.2), encoded by Psesu_0372 or Psesu_0373. KEGG R05712.
- 5 H(+) + nitrite + 3 NADPH ⇌ NH4(+) + 2 H2O + 3 NADP(+) in the intracellular. Nitrite reductase (NAD(P)H) (EC 1.7.1.4), encoded by Psesu_0372 or Psesu_0373. KEGG R00789.
- H(+) + nitrate + NADPH ⇌ nitrite + H2O + NADP(+) in the intracellular. nitrite:NADP+ oxidoreductase (EC 1.7.1.1, 1.7.1.2, 1.7.1.3), encoded by Psesu_0374 or Psesu_0379. KEGG R00796.
- H2O + NADP(+) + dinitrogen oxide ⇌ H(+) + 2 nitric oxide + NADPH in the intracellular. nitrous-oxide:NADP+ oxidoreductase (EC 1.7.1.14, 1.7.2.5), encoded by Psesu_0363. KEGG R09446.
- H2O + nitric oxide + an oxidized azurin ⇌ H(+) + nitrite + a reduced azurin in the intracellular. nitric-oxide:oxidized azurin oxidoreductase (EC 1.7.2.1), encoded by Psesu_0353. KEGG R00785.
- nitrite + H2O + an oxidized electron acceptor ⇌ nitrate + AH2 in the intracellular. nitrite:acceptor oxidoreductase (EC 1.7.99.4), encoded by Psesu_0374 or Psesu_0379. KEGG R00798.
- nitrite + 2 oxidized ferredoxin + H2O ⇌ 2 reduced ferredoxin + nitrate in the intracellular. nitrite:ferredoxin oxidoreductase (EC 1.7.7.2), encoded by Psesu_0374 or Psesu_0379. KEGG R00791.
- 7 H(+) + nitrite + 6 reduced ferredoxin ⇌ NH4(+) + 6 oxidized ferredoxin + 2 H2O in the intracellular. Ammonia:ferredoxin oxidoreductase (EC 1.7.7.1), encoded by Psesu_0372 or Psesu_0373. KEGG R00790.
- H2O + dinitrogen oxide ⇌ NH4(+) + nitric oxide in the intracellular. R09809 (EC 1.7.1.14), encoded by Psesu_0363. KEGG R09809.
- dinitrogen oxide + dinitrogen ⇌ hydrogen azide + nitric oxide in the intracellular. R09808 (EC 1.7.1.14), encoded by Psesu_0363. KEGG R09808.
- H(+) + bicarbonate ⇌ CO(2) + H2O in the intracellular. carbonate hydro-lyase (carbon-dioxide-forming) (EC 1.6.5.4, 4.2.1.1), encoded by Psesu_1684. KEGG R00132, R10092.

Genes: Psesu_3011, Psesu_3012, Psesu_0438, Psesu_1456, Psesu_0916, Psesu_1741, Psesu_0089, Psesu_2075, Psesu_2077, Psesu_0374, Psesu_0379, Psesu_0372, Psesu_0373, Psesu_0353, Psesu_1684, Psesu_0363